Drug metabolism in Homo sapiens (part 4 of 4)
Subsystem of Generic genome-scale metabolic model of Homo sapiens (QuantitativeBiology/ai-hackathon-humangem), a genome-scale metabolic model of Homo sapiens. It holds 572 reactions and 54 genes.

reaction | equation | compartment | EC | gene rule | PMID
MAR12370: release of 3-hydroxy-lovastatin acid form into bile | ATP [cytosol] + H2O [cytosol] + 3''-hydroxy-lovastatin acid form [cytosol] => ADP [cytosol] + H+ [cytosol] + Pi [cytosol] + 3''-hydroxy-lovastatin acid form [extracellular] | several | - | - | 1929403
MAR12387: oxidation of acetaminophen to 3-OH-acetaminophen in hepatocytes | H+ + NADPH + O2 + acetaminophen/paracetamol => H2O + NADP+ + 3-hydroxy-acetaminophen | endoplasmic reticulum | 1.14.13.- | CYP2E1 or CYP2A6 | 27147854, 11095574
MAR12389: excretion of 4-beta-OH-gliclazide into bile | ATP [cytosol] + H2O [cytosol] + 4-beta-OH-gliclazide [cytosol] => ADP [cytosol] + H+ [cytosol] + Pi [cytosol] + 4-beta-OH-gliclazide [extracellular] | several | - | - | 1794262
MAR12391: excretion of 4-beta-OH-gliclazide into hepatic vein | 4-beta-OH-gliclazide [cytosol] <=> 4-beta-OH-gliclazide [extracellular] | several | - | - | 8825191
MAR12390: oxidation of gliclazide to 4-beta-OH-gliclazide in hepatocytes | H+ + NADPH + O2 + Gliclazide => H2O + NADP+ + 4-beta-OH-gliclazide | endoplasmic reticulum | - | - | 18204476, 1794262, 17517049, 8825191, 3984386
MAR12903: 4BHGLZitr | 4-beta-OH-gliclazide [endoplasmic reticulum] <=> 4-beta-OH-gliclazide [cytosol] | several | - | - | -
MAR12402: efflux of 4-OH-midazolam-glucuronide into hepatic vein | 4-OH-midazolam-glucuronide [cytosol] <=> 4-OH-midazolam-glucuronide [extracellular] | several | - | - | 18256203, 7199324
MAR12403: glucuronidation of 4-OH-midazolam in enterocytes | UDP-glucuronate + 4-OH-midazolam => H+ + UDP + 4-OH-midazolam-glucuronide | endoplasmic reticulum | 2.4.1.17 | UGT2B4 or UGT2B7 or UGT1A4 | 8689807, 3196361, 8185679, 18256203, 17998299
MAR12906: 4HMDGLUCitr | 4-OH-midazolam-glucuronide [endoplasmic reticulum] <=> 4-OH-midazolam-glucuronide [cytosol] | several | - | - | -
MAR12404: oxidation of midazolam to 4-OH-midazolam in hepatocytes | H+ + NADPH + O2 + Midazolam => H2O + NADP+ + 4-OH-midazolam | endoplasmic reticulum | 1.14.13.-, 1.14.14.1 | CYP3A5 or CYP3A4 | 8689807, 3196361, 8185679, 18256203, 17635335
MAR12907: 4OHMDZitr | 4-OH-midazolam [endoplasmic reticulum] <=> 4-OH-midazolam [cytosol] | several | - | - | -
MAR12405: efflux of 4-OH-midazolam into hepatic vein | 4-OH-midazolam [cytosol] <=> 4-OH-midazolam [extracellular] | several | - | - | 18256203, 7199324
MAR12416: excretion of 6-alpha-OH-gliclazide into bile | ATP [cytosol] + H2O [cytosol] + 6-alpha-OH-gliclazide [cytosol] => ADP [cytosol] + H+ [cytosol] + Pi [cytosol] + 6-alpha-OH-gliclazide [extracellular] | several | - | - | 1794262
MAR12418: excretion of 6-alpha-OH-gliclazide into hepatic vein | 6-alpha-OH-gliclazide [cytosol] <=> 6-alpha-OH-gliclazide [extracellular] | several | - | - | 8825191
MAR12417: oxidation of gliclazide to 6-alpha-OH-gliclazide in hepatocytes | H+ + NADPH + O2 + Gliclazide => H2O + NADP+ + 6-alpha-OH-gliclazide | endoplasmic reticulum | - | - | 18204476, 1794262, 17517049, 8825191, 3984386
MAR12912: 6AHGLZitr | 6-alpha-OH-gliclazide [endoplasmic reticulum] <=> 6-alpha-OH-gliclazide [cytosol] | several | - | - | -
MAR12419: excretion of 6-beta-OH-gliclazide into bile | ATP [cytosol] + H2O [cytosol] + 6-beta-OH-gliclazide [cytosol] => ADP [cytosol] + H+ [cytosol] + Pi [cytosol] + 6-beta-OH-gliclazide [extracellular] | several | - | - | 1794262
MAR12424: excretion of 6-beta-OH-gliclazide into hepatic vein | 6-beta-OH-gliclazide [cytosol] <=> 6-beta-OH-gliclazide [extracellular] | several | - | - | 8825191
MAR12420: excretion of 6-beta-OH-gliclazide-glucuronide into bile | ATP [cytosol] + H2O [cytosol] + 6-beta-OH-gliclazide-glucuronide [cytosol] => ADP [cytosol] + H+ [cytosol] + Pi [cytosol] + 6-beta-OH-gliclazide-glucuronide [extracellular] | several | - | - | 1794262
MAR12422: excretion of 6-beta-OH-gliclazide-glucuronide into hepatic vein | 6-beta-OH-gliclazide-glucuronide [cytosol] <=> 6-beta-OH-gliclazide-glucuronide [extracellular] | several | - | - | 8825191
MAR12421: glucuronidation of 6-beta-OH-gliclazide-glucuronide in hepatocytes | UDP-glucuronate + 6-beta-OH-gliclazide => H+ + UDP + 6-beta-OH-gliclazide-glucuronide | endoplasmic reticulum | - | - | 3984386
MAR12913: 6BHGLZGLCitr | 6-beta-OH-gliclazide-glucuronide [endoplasmic reticulum] <=> 6-beta-OH-gliclazide-glucuronide [cytosol] | several | - | - | -
MAR12423: oxidation of gliclazide to 6-beta-OH-gliclazide in hepatocytes | H+ + NADPH + O2 + Gliclazide => H2O + NADP+ + 6-beta-OH-gliclazide | endoplasmic reticulum | 1.14.13.-, 1.14.14.1 | CYP2D6 or CYP2C9 or CYP2C8 or CYP2C19 | 18204476, 1794262, 17517049, 8825191, 3984386
MAR13013: 6BHGLZitr | 6-beta-OH-gliclazide [endoplasmic reticulum] <=> 6-beta-OH-gliclazide [cytosol] | several | - | - | -
MAR12448: excretion of 7-alpha-OH-gliclazide into bile | ATP [cytosol] + H2O [cytosol] + 7-alpha-OH-gliclazide [cytosol] => ADP [cytosol] + H+ [cytosol] + Pi [cytosol] + 7-alpha-OH-gliclazide [extracellular] | several | - | - | 1794262
MAR12450: excretion of 7-alpha-OH-gliclazide into hepatic vein | 7-alpha-OH-gliclazide [cytosol] <=> 7-alpha-OH-gliclazide [extracellular] | several | - | - | 8825191
MAR12449: oxidation of gliclazide to 7-alpha-OH-gliclazide in hepatocytes | H+ + NADPH + O2 + Gliclazide => H2O + NADP+ + 7-alpha-OH-gliclazide | endoplasmic reticulum | - | - | 18204476, 1794262, 17517049, 8825191, 3984386
MAR12923: 7AHGLZitr | 7-alpha-OH-gliclazide [endoplasmic reticulum] <=> 7-alpha-OH-gliclazide [cytosol] | several | - | - | -
MAR12451: excretion of 7-beta-OH-gliclazide into bile | ATP [cytosol] + H2O [cytosol] + 7-beta-OH-gliclazide [cytosol] => ADP [cytosol] + H+ [cytosol] + Pi [cytosol] + 7-beta-OH-gliclazide [extracellular] | several | - | - | 1794262
MAR12456: excretion of 7-beta-OH-gliclazide into hepatic vein | 7-beta-OH-gliclazide [cytosol] <=> 7-beta-OH-gliclazide [extracellular] | several | - | - | 8825191
MAR12452: excretion of 7-beta-OH-gliclazide-glucuronide into bile | ATP [cytosol] + H2O [cytosol] + 7-beta-OH-gliclazide-glucuronide [cytosol] => ADP [cytosol] + H+ [cytosol] + Pi [cytosol] + 7-beta-OH-gliclazide-glucuronide [extracellular] | several | - | - | 1794262
MAR12454: excretion of 7-beta-OH-gliclazide-glucuronide into hepatic vein | 7-beta-OH-gliclazide-glucuronide [cytosol] <=> 7-beta-OH-gliclazide-glucuronide [extracellular] | several | - | - | 8825191
MAR12453: glucuronidation of 7-beta-OH-gliclazide-glucuronide in hepatocytes | UDP-glucuronate + 7-beta-OH-gliclazide => H+ + UDP + 7-beta-OH-gliclazide-glucuronide | endoplasmic reticulum | - | - | 3984386
MAR12924: 7BHGLZGLCitr | 7-beta-OH-gliclazide-glucuronide [endoplasmic reticulum] <=> 7-beta-OH-gliclazide-glucuronide [cytosol] | several | - | - | -
MAR12455: oxidation of gliclazide to 7-beta-OH-gliclazide in hepatocytes | H+ + NADPH + O2 + Gliclazide => H2O + NADP+ + 7-beta-OH-gliclazide | endoplasmic reticulum | 1.14.13.-, 1.14.14.1 | CYP2C9 or CYP2C8 or CYP2C19 | 18204476, 1794262, 17517049, 8825191, 3984386
MAR13014: 7BHGLZitr | 7-beta-OH-gliclazide [endoplasmic reticulum] <=> 7-beta-OH-gliclazide [cytosol] | several | - | - | -
MAR12461: efflux of acetaminophen by P-gp from the enterocytes into lumen | ATP [cytosol] + H2O [cytosol] + acetaminophen/paracetamol [cytosol] => ADP [cytosol] + H+ [cytosol] + Pi [cytosol] + acetaminophen/paracetamol [extracellular] | several | 7.6.2.2 | ABCB1 | 16930294, 20955690
MAR12469: uptake of acetaminophen by enterocytes | acetaminophen/paracetamol [extracellular] <=> acetaminophen/paracetamol [cytosol] | several | - | - | 8165189, 34689
MAR12926: ACMPitr | acetaminophen/paracetamol [cytosol] <=> acetaminophen/paracetamol [endoplasmic reticulum] | several | - | - | -
MAR12462: glucuronidation of acetaminophen in hepatocytes | UDP-glucuronate + acetaminophen/paracetamol => H+ + UDP + Acetaminophen glucuronide | endoplasmic reticulum | 2.4.1.17 | UGT1A6 or UGT1A9 or UGT1A1 | 11714888, 11215692
MAR12927: ACMPGLUitr | Acetaminophen glucuronide [endoplasmic reticulum] <=> Acetaminophen glucuronide [cytosol] | several | - | - | -
MAR12466: efflux of acetaminophen-glucuronide-conjugate from enterocytes into portal blood | ATP [cytosol] + H2O [cytosol] + Acetaminophen glucuronide [cytosol] => ADP [cytosol] + H+ [cytosol] + Pi [cytosol] + Acetaminophen glucuronide [extracellular] | several | - | ABCC3 | -
MAR12467: uptake of acetaminophen-glucuronide-conjugate by the hepatocytes | ATP [cytosol] + H2O [cytosol] + Acetaminophen glucuronide [extracellular] => ADP [cytosol] + H+ [cytosol] + Pi [cytosol] + Acetaminophen glucuronide [cytosol] | several | - | ABCC3 | -
MAR13001: NAPQIhr | H+ + NADPH + O2 + acetaminophen/paracetamol => 2 H2O + NADP+ + NAPQI | endoplasmic reticulum | - | - | -
MAR12996: TMACMPhr | 5 H+ + 6 NADPH + O2 + PAPS + SAM + NAPQI => 5 H2O + 6 NADP+ + PAP + SAH + thiomethyl-conjugate-acetaminophen | endoplasmic reticulum | - | - | -
MAR12732: glucuronidation of thiomethyl-acetaminophen conjugate in hepatocytes | UDP-glucuronate + thiomethyl-conjugate-acetaminophen => H+ + UDP + glucuronide-thiomethyl-acetaminophen conjugate | endoplasmic reticulum | - | - | 1026559
MAR12856: formation of thiomethyl-sulphoxide-conjugate of acetaminophen in hepatocytes | H+ + NADPH + O2 + thiomethyl-conjugate-acetaminophen => H2O + NADP+ + thiomethyl-sulphoxide-conjugate-acetaminophen | endoplasmic reticulum | - | - | 11215692
MAR12873: glucuronidation of thiomethyl-sulphoxide-conjugate of acetaminophen in hepatocytes | UDP-glucuronate + thiomethyl-sulphoxide-conjugate-acetaminophen => H+ + UDP + thiomethyl-sulphoxide-acetaminophen-glucuronide | endoplasmic reticulum | - | - | 1026559
MAR12983: THSACMPitr | thiomethyl-sulphoxide-conjugate-acetaminophen [endoplasmic reticulum] <=> thiomethyl-sulphoxide-conjugate-acetaminophen [cytosol] | several | - | - | -
MAR12985: TMACMPitr | thiomethyl-conjugate-acetaminophen [endoplasmic reticulum] <=> thiomethyl-conjugate-acetaminophen [cytosol] | several | - | - | -
MAR12470: uptake of acetaminophen by the hepatocytes | ATP [cytosol] + H2O [cytosol] + acetaminophen/paracetamol [extracellular] => ADP [cytosol] + H+ [cytosol] + Pi [cytosol] + acetaminophen/paracetamol [cytosol] | several | - | ABCC3 | -
MAR12463: uptake of acetaminophen-glutathione-conjugate into the enterocytes | acetaminophen-glutathione-conjugate [extracellular] <=> acetaminophen-glutathione-conjugate [cytosol] | several | - | - | 533560
MAR12464: efflux of acetaminophen-glutathione-conjugate from enterocytes into portal blood | ATP [cytosol] + H2O [cytosol] + acetaminophen-glutathione-conjugate [cytosol] => ADP [cytosol] + H+ [cytosol] + Pi [cytosol] + acetaminophen-glutathione-conjugate [extracellular] | several | - | ABCC3 | -
MAR12465: uptake of acetaminophen-glutathione-conjugate by the hepatocytes | ATP [cytosol] + H2O [cytosol] + acetaminophen-glutathione-conjugate [extracellular] => ADP [cytosol] + H+ [cytosol] + Pi [cytosol] + acetaminophen-glutathione-conjugate [cytosol] | several | - | ABCC3 | -
MAR13000: ACMPGLUTitr | acetaminophen-glutathione-conjugate [cytosol] <=> acetaminophen-glutathione-conjugate [endoplasmic reticulum] | several | - | - | -
MAR12993: ACMPGLUTTRsc | 2 H2O + acetaminophen-glutathione-conjugate => glutamate + glycine + cysteine-conjugate-acetaminophen | endoplasmic reticulum | - | - | -
MAR13004: GLYitr | glycine [endoplasmic reticulum] <=> glycine [cytosol] | several | - | - | -
MAR12998: CYSACMPitr | cysteine-conjugate-acetaminophen [endoplasmic reticulum] <=> cysteine-conjugate-acetaminophen [cytosol] | several | - | - | -
MAR12559: acetylation of cysteine-conjugate-acetaminophen in hepatocytes | acetyl-CoA + cysteine-conjugate-acetaminophen => CoA + H+ + acetaminophen-mercapturate-conjugate/N-acetyl-cysteine-acetaminophen | cytosol | - | - | 11215692
MAR12787: ATP binding cassette subfamily C | ATP [cytosol] + H2O [cytosol] + acetaminophen-mercapturate-conjugate/N-acetyl-cysteine-acetaminophen [cytosol] => ADP [cytosol] + H+ [cytosol] + Pi [cytosol] + acetaminophen-mercapturate-conjugate/N-acetyl-cysteine-acetaminophen [extracellular] | several | - | ABCC3 | -
MAR12788: uptake of acetaminophen-mercapturate-conjugate by the hepatocytes | ATP [cytosol] + H2O [cytosol] + acetaminophen-mercapturate-conjugate/N-acetyl-cysteine-acetaminophen [extracellular] => ADP [cytosol] + H+ [cytosol] + Pi [cytosol] + acetaminophen-mercapturate-conjugate/N-acetyl-cysteine-acetaminophen [cytosol] | several | - | ABCC3 | -
MAR12560: efflux of cysteine-conjugate-acetaminophen into hepatic vein | ATP [cytosol] + H2O [cytosol] + cysteine-conjugate-acetaminophen [cytosol] => ADP [cytosol] + H+ [cytosol] + Pi [cytosol] + cysteine-conjugate-acetaminophen [extracellular] | several | - | - | 1026559, 11215692
MAR12474: alternative pathway for formation of AM19 from AM1 in hepatocytes | H+ + NADPH + O2 + AM1 (cyclosporine) => H2O + NADP+ + AM19 (cyclosporine) | endoplasmic reticulum | 1.14.13.-, 1.14.14.1 | CYP3A5 or CYP3A4 | 8595701
MAR12928: AM19CSitr | AM19 (cyclosporine) [endoplasmic reticulum] <=> AM19 (cyclosporine) [cytosol] | several | - | - | -
MAR12476: efflux of AM19-cyclosporine into bile | ATP [cytosol] + H2O [cytosol] + AM19 (cyclosporine) [cytosol] => ADP [cytosol] + H+ [cytosol] + Pi [cytosol] + AM19 (cyclosporine) [extracellular] | several | - | - | 8361996, 8595701, 3276417, 1788988
MAR12524: efflux of AM19-cyclosporine into hepatic vein | AM19 (cyclosporine) [cytosol] <=> AM19 (cyclosporine) [extracellular] | several | - | - | 8361996, 8595701, 3276417, 1788988
MAR12475: oxidation of AM9 to AM19 (cyclosporine) in hepatocytes | H+ + NADPH + O2 + AM9 (cyclosporine) => H2O + NADP+ + AM19 (cyclosporine) | endoplasmic reticulum | - | - | 8361996, 2568911, 10503812
MAR12477: demethylation of AM1A to AM1A4N in hepatocytes | H+ + SAH + AM1A (cyclosporine) => SAM + AM1A4N (cyclosporine) | cytosol | - | - | 8361996, 2568911, 10503812
MAR12478: efflux of AM1A4N-cyclosporine into bile | ATP [cytosol] + H2O [cytosol] + AM1A4N (cyclosporine) [cytosol] => ADP [cytosol] + H+ [cytosol] + Pi [cytosol] + AM1A4N (cyclosporine) [extracellular] | several | - | - | 1788988, 8361996, 8595701, 3276417
MAR12479: oxidation of AM1c to AM1Ac in hepatocytes (alternative mechanism) | O2 + AM1c (cyclosporine) => H+ + H2O + AM1Ac (cyclosporine) | endoplasmic reticulum | - | - | 8595701, 8361996
MAR12481: formation of AM1A-cyclosporine in hepatocytes | NADPH + O2 + AM1AL (cyclosporine) => H2O + NADP+ + AM1A (cyclosporine) | endoplasmic reticulum | - | - | 8361996, 2568911, 10503812
MAR12930: AM1ACSitr | AM1A (cyclosporine) [endoplasmic reticulum] <=> AM1A (cyclosporine) [cytosol] | several | - | - | -
MAR12482: efflux of AM1A-cyclosporine into bile | ATP [cytosol] + H2O [cytosol] + AM1A (cyclosporine) [cytosol] => ADP [cytosol] + H+ [cytosol] + Pi [cytosol] + AM1A (cyclosporine) [extracellular] | several | - | - | 8361996, 8595701, 3276417, 1788988
MAR12483: efflux of AM1A (cyclosporine) into portal blood | AM1A (cyclosporine) [cytosol] <=> AM1A (cyclosporine) [extracellular] | several | - | - | 8849485, 1389941, 8361996, 8595701
MAR12484: formation of AM1AL-cyclosporine in hepatocytes | NADP+ + AM1 (cyclosporine) => H+ + NADPH + AM1AL (cyclosporine) | cytosol | - | - | 8361996, 2568911, 10503812
MAR12485: efflux of AM1AL-cyclosporine into bile | ATP [cytosol] + H2O [cytosol] + AM1AL (cyclosporine) [cytosol] => ADP [cytosol] + H+ [cytosol] + Pi [cytosol] + AM1AL (cyclosporine) [extracellular] | several | - | - | 1788988, 8361996, 8595701, 3276417
MAR12486: efflux of AM1AL (cyclosporine) into portal blood | AM1AL (cyclosporine) [cytosol] <=> AM1AL (cyclosporine) [extracellular] | several | - | - | 8849485, 1389941, 8361996, 8595701
MAR12931: AM1ALCSitr | AM1AL (cyclosporine) [cytosol] <=> AM1AL (cyclosporine) [endoplasmic reticulum] | several | - | - | -
MAR12487: demethylation of AM1c9 to AM1c4N9 in hepatocytes (alternative mechanism) | H+ + SAH + AM1c9 (cyclosporine) => SAM + AM1c4N9 (cyclosporine) | cytosol | - | - | 8595701, 8361996
MAR12488: efflux of AM1c4N9-cyclosporine into bile | ATP [cytosol] + H2O [cytosol] + AM1c4N9 (cyclosporine) [cytosol] => ADP [cytosol] + H+ [cytosol] + Pi [cytosol] + AM1c4N9 (cyclosporine) [extracellular] | several | - | - | 1788988, 8361996, 8595701, 3276417
MAR12489: oxidation of AM1c to AM1c9 in hepatocytes (alternative mechanism) | H+ + NADPH + O2 + AM1c (cyclosporine) => H2O + NADP+ + AM1c9 (cyclosporine) | endoplasmic reticulum | - | - | 8595701, 8361996
MAR12932: AM1C9CSitr | AM1c9 (cyclosporine) [endoplasmic reticulum] <=> AM1c9 (cyclosporine) [cytosol] | several | - | - | -
MAR12490: efflux of AM1c9-cyclosporine into bile | ATP [cytosol] + H2O [cytosol] + AM1c9 (cyclosporine) [cytosol] => ADP [cytosol] + H+ [cytosol] + Pi [cytosol] + AM1c9 (cyclosporine) [extracellular] | several | - | - | 8361996, 8595701, 3276417, 1788988
MAR12491: efflux of AM1c9-cyclosporine into hepatic vein | AM1c9 (cyclosporine) [cytosol] <=> AM1c9 (cyclosporine) [extracellular] | several | - | - | 8361996, 8595701, 3276417, 1788988
MAR12492: oxidation of cyclosporine to AM1c in hepatocytes | H+ + NADPH + O2 + cyclosporine => H2O + NADP+ + AM1c (cyclosporine) | endoplasmic reticulum | - | - | 8361996, 2568911, 10503812
MAR12495: glucuronidation of AM1c in hepatocytes | UDP-glucuronate + AM1c (cyclosporine) => H+ + UDP + AM1c-glucuronide (cyclosporine) | endoplasmic reticulum | - | - | 8361996
MAR13015: AM1CCSitr | AM1c (cyclosporine) [endoplasmic reticulum] <=> AM1c (cyclosporine) [cytosol] | several | - | - | -
MAR12493: efflux of AM1c-cyclosporine into bile | ATP [cytosol] + H2O [cytosol] + AM1c (cyclosporine) [cytosol] => ADP [cytosol] + H+ [cytosol] + Pi [cytosol] + AM1c (cyclosporine) [extracellular] | several | - | - | 8361996, 8595701, 3276417, 1788988
MAR12494: efflux of AM1c-cyclosporine into hepatic vein | AM1c (cyclosporine) [cytosol] <=> AM1c (cyclosporine) [extracellular] | several | - | - | 8361996, 8595701, 3276417, 1788988
MAR12497: oxidation of cyclosporine to AM1 in hepatocytes | H+ + NADPH + O2 + cyclosporine => H2O + NADP+ + AM1 (cyclosporine) | endoplasmic reticulum | 1.14.13.-, 1.14.14.1 | CYP3A5 or CYP3A4 | 8361996, 2568911, 10503812
MAR13024: AM1CSAitr | AM1 (cyclosporine) [endoplasmic reticulum] <=> AM1 (cyclosporine) [cytosol] | several | - | - | -
MAR12498: efflux of AM1 (cyclosporine) into portal blood | AM1 (cyclosporine) [cytosol] <=> AM1 (cyclosporine) [extracellular] | several | - | - | 8849485, 1389941, 8361996, 8595701
MAR12525: efflux of AM1-cyclosporine into bile | ATP [cytosol] + H2O [cytosol] + AM1 (cyclosporine) [cytosol] => ADP [cytosol] + H+ [cytosol] + Pi [cytosol] + AM1 (cyclosporine) [extracellular] | several | - | - | 8361996, 8595701, 3276417, 1788988
MAR12499: demethylation of AM9 to AM4N9 in hepatocytes | H+ + SAH + AM9 (cyclosporine) => SAM + AM4N9 (cyclosporine) | cytosol | - | - | 8361996, 2568911, 10503812
MAR12501: efflux of AM4N9-cyclosporine into hepatic vein | AM4N9 (cyclosporine) [cytosol] <=> AM4N9 (cyclosporine) [extracellular] | several | - | - | 8361996, 8595701, 3276417, 1788988
MAR12502: efflux of AM4N9-cyclosporine into bile | ATP [cytosol] + H2O [cytosol] + AM4N9 (cyclosporine) [cytosol] => ADP [cytosol] + H+ [cytosol] + Pi [cytosol] + AM4N9 (cyclosporine) [extracellular] | several | - | - | 8361996, 8595701, 3276417, 1788988
MAR12934: AM4N9CSitr | AM4N9 (cyclosporine) [endoplasmic reticulum] <=> AM4N9 (cyclosporine) [cytosol] | several | - | - | -
MAR12500: oxidation of AM4N to AM4N9 in hepatocytes | H+ + NADPH + O2 + AM4N (cyclosporine) => H2O + NADP+ + AM4N9 (cyclosporine) | endoplasmic reticulum | - | - | 8361996, 2568911, 10503812
MAR12503: demethylation of cyclosporine to AM4N in hepatocytes | H+ + SAH + cyclosporine => SAM + AM4N (cyclosporine) | cytosol | - | - | 8361996, 2568911, 10503812
MAR12504: efflux of AM4N-cyclosporine into bile | ATP [cytosol] + H2O [cytosol] + AM4N (cyclosporine) [cytosol] => ADP [cytosol] + H+ [cytosol] + Pi [cytosol] + AM4N (cyclosporine) [extracellular] | several | - | - | 8361996, 8595701, 3276417, 1788988
MAR12505: efflux of AM4N (cyclosporine) into portal blood | AM4N (cyclosporine) [cytosol] <=> AM4N (cyclosporine) [extracellular] | several | - | - | 8849485, 1389941, 8361996, 8595701
MAR12935: AM4NCSitr | AM4N (cyclosporine) [cytosol] <=> AM4N (cyclosporine) [endoplasmic reticulum] | several | - | - | -
MAR12506: oxidation of cyclosporine to AM9 in hepatocytes | H+ + NADPH + O2 + cyclosporine => H2O + NADP+ + AM9 (cyclosporine) | endoplasmic reticulum | 1.14.13.-, 1.14.14.1 | CYP3A5 or CYP3A4 | 8361996, 2568911, 10503812
MAR13025: AM9CSAitr | AM9 (cyclosporine) [endoplasmic reticulum] <=> AM9 (cyclosporine) [cytosol] | several | - | - | -
MAR12507: efflux of AM9-cyclosporine into bile | ATP [cytosol] + H2O [cytosol] + AM9 (cyclosporine) [cytosol] => ADP [cytosol] + H+ [cytosol] + Pi [cytosol] + AM9 (cyclosporine) [extracellular] | several | - | - | 8361996, 8595701, 3276417, 1788988
MAR12508: efflux of AM9 (cyclosporine) into portal blood | AM9 (cyclosporine) [cytosol] <=> AM9 (cyclosporine) [extracellular] | several | - | - | 8849485, 1389941, 8361996, 8595701
MAR12530: excretion of carboxy-gliclazide into bile | ATP [cytosol] + H2O [cytosol] + carboxy-gliclazide [cytosol] => ADP [cytosol] + H+ [cytosol] + Pi [cytosol] + carboxy-gliclazide [extracellular] | several | - | - | 1794262
MAR12532: excretion of carboxy-gliclazide into hepatic vein | carboxy-gliclazide [cytosol] <=> carboxy-gliclazide [extracellular] | several | - | - | 8825191
MAR12531: oxidation of methyl-hydroxy-gliclazide to carboxy-gliclazide in hepatocytes | O2 + Methyl-hydroxy-gliclazide => H+ + H2O + carboxy-gliclazide | endoplasmic reticulum | - | - | 18204476, 1794262, 17517049, 8825191, 3984386
MAR12938: CRGLZitr | carboxy-gliclazide [endoplasmic reticulum] <=> carboxy-gliclazide [cytosol] | several | - | - | -
MAR12555: uptake of cyclosporine by the enterocytes | cyclosporine [extracellular] <=> cyclosporine [cytosol] | several | - | - | 1540489
MAR12556: efflux of cyclosporine by P-gp from the enterocytes into lumen | ATP [cytosol] + H2O [cytosol] + cyclosporine [cytosol] => ADP [cytosol] + H+ [cytosol] + Pi [cytosol] + cyclosporine [extracellular] | several | 7.6.2.2 | ABCB1 | 20103563
MAR12943: CSAitr | cyclosporine [cytosol] <=> cyclosporine [endoplasmic reticulum] | several | - | - | -
MAR12566: excretion of dehydro-gliclazide into bile | ATP [cytosol] + H2O [cytosol] + dehydro-gliclazide [cytosol] => ADP [cytosol] + H+ [cytosol] + Pi [cytosol] + dehydro-gliclazide [extracellular] | several | - | - | 1794262
MAR12568: excretion of dehydro-gliclazide into hepatic vein | dehydro-gliclazide [cytosol] <=> dehydro-gliclazide [extracellular] | several | - | - | 8825191
MAR12567: dehydrogenation of gliclazide to dehydro-gliclazide in hepatocytes | NADP+ + Gliclazide => H+ + NADPH + dehydro-gliclazide | cytosol | - | - | 8825191
MAR12572: formation of epoxy derivative of tacrolimus in hepatocytes | 3 H+ + O2 + 3 SAH + Tacrolimus => 3 SAM + 31-O-Desmethyl,19-Hydroxy,37, 39-Epoxy-tacrolimus | endoplasmic reticulum | - | - | 12190331, 7536652, 17965516, 16501005
MAR12730: excretion of gliclazide into bile | ATP [cytosol] + H2O [cytosol] + Gliclazide [cytosol] => ADP [cytosol] + H+ [cytosol] + Pi [cytosol] + Gliclazide [extracellular] | several | - | - | 1794262
MAR12731: uptake of gliclazide into enterocytes | Gliclazide [extracellular] <=> Gliclazide [cytosol] | several | - | - | 18844675, 1794262
MAR12953: GLZitr | Gliclazide [cytosol] <=> Gliclazide [endoplasmic reticulum] | several | - | - | -
MAR12790: oxidation of gliclazide to methyl-hydroxy-gliclazide in hepatocytes | H+ + NADPH + O2 + Gliclazide => H2O + NADP+ + Methyl-hydroxy-gliclazide | endoplasmic reticulum | 1.14.13.-, 1.14.14.1 | CYP2C18 or CYP2C9 or CYP2C19 | 18204476, 1794262, 17517049, 8825191, 3984386
MAR13017: MHGLZitr | Methyl-hydroxy-gliclazide [endoplasmic reticulum] <=> Methyl-hydroxy-gliclazide [cytosol] | several | - | - | -
MAR12789: excretion of Methyl-hydroxy-gliclazide into bile | ATP [cytosol] + H2O [cytosol] + Methyl-hydroxy-gliclazide [cytosol] => ADP [cytosol] + H+ [cytosol] + Pi [cytosol] + Methyl-hydroxy-gliclazide [extracellular] | several | - | - | 1794262
MAR12791: excretion of Methyl-hydroxy-gliclazide into hepatic vein | Methyl-hydroxy-gliclazide [cytosol] <=> Methyl-hydroxy-gliclazide [extracellular] | several | - | - | 8825191
MAR12774: reconversion of open acid form to lactone form of lovastatin | ATP + lovastatin-hydroxyacid form => AMP + PPi + lovastatin lactone form | cytosol | - | - | 11560866, 7905377, 11950779
MAR12775: conversion of pro-durg lovastatin to active hydroxyacid form in hepatocytes | H2O + lovastatin lactone form => H+ + lovastatin-hydroxyacid form | cytosol | 3.1.1.2 | PON3 | 9929499, 15772423, 1929403
MAR12776: efflux of lovastatin acid by P-gp from the enterocytes into lumen | ATP [cytosol] + H2O [cytosol] + lovastatin-hydroxyacid form [cytosol] => ADP [cytosol] + H+ [cytosol] + Pi [cytosol] + lovastatin-hydroxyacid form [extracellular] | several | 7.6.2.2 | ABCB1 | 20103563
MAR12967: LVSTACIDitr | lovastatin-hydroxyacid form [cytosol] <=> lovastatin-hydroxyacid form [endoplasmic reticulum] | several | - | - | -
MAR12777: cytochrome P450 | H+ + NADPH + O2 + lovastatin-hydroxyacid form => H2O + NADP+ + 6'-beta-hydroxy-lovastatin-acid form | endoplasmic reticulum | 1.14.13.-, 1.14.14.1 | CYP3A5 or CYP2C8 or CYP3A4 | 15998357
MAR12778: cytochrome P450 | H+ + NADPH + O2 + lovastatin-hydroxyacid form => 2 H2O + NADP+ + 6'-exomethylene-lovastatin-acid form | endoplasmic reticulum | 1.14.13.-, 1.14.14.1 | CYP3A5 or CYP2C8 or CYP3A4 | 15998357
MAR12782: efflux of lovastatin lactone by P-gp from the enterocytes into lumen | ATP [cytosol] + H2O [cytosol] + lovastatin lactone form [cytosol] => ADP [cytosol] + H+ [cytosol] + Pi [cytosol] + lovastatin lactone form [extracellular] | several | 7.6.2.2 | ABCB1 | 20103563
MAR12783: uptake of lovastatin by enterocytes | lovastatin lactone form [extracellular] <=> lovastatin lactone form [cytosol] | several | - | - | 16714062
MAR12965: LVSTitr | lovastatin lactone form [cytosol] <=> lovastatin lactone form [endoplasmic reticulum] | several | - | - | -
MAR12779: oxidation of lovastatin to 3-hydroxy-lovastatin in hepatocytes | H+ + NADPH + O2 + lovastatin lactone form => H2O + NADP+ + 3''-hydroxy-lovastatin lactone form | endoplasmic reticulum | 1.14.13.-, 1.14.14.1 | CYP3A5 or CYP2C8 or CYP3A4 | 1929403, 15998357, 11029845
MAR12893: 3HLVSTitr | 3''-hydroxy-lovastatin lactone form [endoplasmic reticulum] <=> 3''-hydroxy-lovastatin lactone form [cytosol] | several | - | - | -
MAR12780: oxidation of lovastatin to 6-beta-hydroxy-lovastatin in hepatocytes | H+ + NADPH + O2 + lovastatin lactone form => H2O + NADP+ + 6'-beta-hydroxy-lovastatin lactone form | endoplasmic reticulum | 1.14.13.-, 1.14.14.1 | CYP3A5 or CYP2C8 or CYP3A4 | 1929403, 15998357, 11029845
MAR12781: oxidation of lovastatin to 6-exomethylene-lovastatin in hepatocytes | H+ + NADPH + O2 + lovastatin lactone form => 2 H2O + NADP+ + 6'-exomethylene-lovastatin lactone form | endoplasmic reticulum | 1.14.13.-, 1.14.14.1 | CYP3A5 or CYP2C8 or CYP3A4 | 1929403, 15998357, 11029845
MAR12784: efflux of midazolam-glucuronide into hepatic vein | Midazolam-glucuronide [cytosol] <=> Midazolam-glucuronide [extracellular] | several | - | - | 18256203, 7199324
MAR12785: uptake of midazolam by enterocytes | Midazolam [extracellular] <=> Midazolam [cytosol] | several | - | - | 17498391
MAR12786: efflux of midazolam by P-gp from the enterocytes into lumen | ATP [cytosol] + H2O [cytosol] + Midazolam [cytosol] => ADP [cytosol] + H+ [cytosol] + Pi [cytosol] + Midazolam [extracellular] | several | 7.6.2.2 | ABCB1 | 12751631
MAR12968: MDZitr | Midazolam [cytosol] <=> Midazolam [endoplasmic reticulum] | several | - | - | -
MAR12995: MDZGLChr | UDP-glucuronate + Midazolam => UDP + Midazolam-glucuronide | endoplasmic reticulum | - | - | -
MAR12969: MDZGLCitr | Midazolam-glucuronide [endoplasmic reticulum] <=> Midazolam-glucuronide [cytosol] | several | - | - | -
MAR12851: uptake of tacrolimus by enterocytes | Tacrolimus [extracellular] <=> Tacrolimus [cytosol] | several | - | - | 12676880
MAR12852: efflux of tacrolimus into intestinal lumen by P-gp | ATP [cytosol] + H2O [cytosol] + Tacrolimus [cytosol] => ADP [cytosol] + H+ [cytosol] + Pi [cytosol] + Tacrolimus [extracellular] | several | - | ABCB1 | -
MAR12982: TACRitr | Tacrolimus [cytosol] <=> Tacrolimus [endoplasmic reticulum] | several | - | - | -